One subsystem of AGORA2 Salmonella enterica subsp enterica serovar Newport str CVM 33953, a genome-scale metabolic model of Salmonella enterica subsp enterica serovar Newport str CVM 33953, version 2.01: 9 reactions and 15 genes.

1. 2-Dehydro-3-deoxy-L-arabinonate hydro-lyase, EC 4.2.1.43
   2-Dehydro-3-deoxy-L-pentonate → 2,5-Dioxopentanoate + Water  (cytosol)
   Genes: SEEN953_RS34425 or WP_000048160.1

2. L-ascorbate 6-phosphate lactonase, EC 3.1.1.-
   L-ascorbate-6-phosphate + Water → 3-keto-L-gulonate-6-phosphate + proton  (cytosol)
   Genes: SEEN953_RS33480

3. galactarate dehydratase, EC 4.2.1.42
   D-Galactarate → 5-Dehydro-4-deoxy-D-glucarate + Water  (cytosol)
   Genes: (WP_000739136.1 or SEEN953_RS27330) or (WP_000822143.1 or WP_000697840.1 or SEEN953_RS46645 or SEEN953_RS34485)

4. 5-Dehydro-4-deoxy-D-glucarate hydro-lyase (decarboxylating), irreversible
   5-Dehydro-4-deoxy-D-glucarate + proton → 2,5-Dioxopentanoate + Carbon dioxide + Water  (cytosol)
   Genes: WP_000565902.1

5. 5-dehydro-4-deoxyglucarate aldolase, EC 4.1.2.20
   5-Dehydro-4-deoxy-D-glucarate → 2-Hydroxy-3-oxopropanoate + Pyruvate  (cytosol)
   Genes: SEEN953_RS27325

6. 2-dehydro-3-deoxyglucarate aldolase (EC 4.1.2.20)
   2-Hydroxy-3-oxopropanoate + Pyruvate ⇌ 2-Dehydro-3-deoxy-D-glucarate  (cytosol)
   Genes: SEEN953_RS27325

7. glucarate dehydratase, EC 4.2.1.40
   D-glucarate(2-) → 5-Dehydro-4-deoxy-D-glucarate + Water  (cytosol)
   Genes: SEEN953_RS25655 or WP_071526805.1 or WP_000107113.1

8. D-glucarate hydro-lyase, EC 4.2.1.40
   D-glucarate(2-) → 2-Dehydro-3-deoxy-D-glucarate + Water  (cytosol)
   Genes: WP_000107113.1 or WP_071526805.1 or SEEN953_RS25655

9. L-Gulono-1,4-lactone lactonohydrolase
   L-gulono-1,4-lactone + Water ⇌ L-gulonate + proton  (cytosol)
   Genes: WP_000560527.1

Genes: SEEN953_RS34425, WP_000048160.1, SEEN953_RS27325, SEEN953_RS33480, WP_000565902.1, WP_000739136.1, SEEN953_RS27330, WP_000822143.1, WP_000697840.1, SEEN953_RS46645, SEEN953_RS34485, SEEN953_RS25655, WP_071526805.1, WP_000107113.1, WP_000560527.1

Subsystem: Ascorbate and aldarate metabolism